EMBL GEMs Sporobacter termitidis DSM 10068, a genome-scale metabolic model of Sporobacter termitidis DSM 10068: subsystems with one or two reactions
The model file names no subsystems; reactions are grouped by the subsystem or pathway that their identifiers have in BiGG, VMH, KEGG or MetaCyc, so a group may be only a fragment of its pathway.

1 2 Propanediol Catabolism
1. R Propane 1 2 diol dehydratase (12PPDRDH)
   (R)-Propane-1,2-diol => H2O + Propanal  (cytosol)
2. Alcohol dehydrogenase Propanal (ALCD3ir), EC 1.1.1.202
   H+ + NADH + Propanal <=> NAD+ + 1-Propanol  (cytosol)

Aromatic Compounds Degradation, B Ketoadipate pathway
1. 3-oxoadipate CoA-transferase (3OADPCOAT), EC 2.8.3.6
   Succinyl-CoA + 3-Oxoadipate => 3-Oxoadipyl-CoA + Succinate  (cytosol)

Benzoate degradation
1. 3-oxoadipyl-CoA thiolase (3OXCOAT), EC 2.3.1.174
   CoA + 3-Oxoadipyl-CoA => Acetyl-CoA + Succinyl-CoA  (cytosol)
   Genes: WP_073076358.1

Aminosugars metabolism
1. Phosphoacetylglucosamine mutase (ACGAMPM), EC 5.4.2.3
   N-Acetyl-D-glucosamine 6-phosphate <=> N-Acetyl-D-glucosamine 1-phosphate  (cytosol)

Vitamins & Cofactor Biosynthesis
1. [acyl-carrier-protein] phosphodiesterase (ACPpds), EC 3.1.4.14
   Acyl carrier protein + H2O => Apoprotein + H+ + Pantetheine 4'-phosphate  (cytosol)
   Genes: WP_073076827.1

Propanoate metabolism
1. Acetyl-CoA synthase (propionate) (ACS2), EC 6.2.1.17
   ATP + CoA + Propionate (n-C3:0) => AMP + Propanoyl-CoA + Diphosphate  (cytosol)
   Genes: WP_073079979.1
2. Propionyl-CoA carboxylase (PPCOAC), EC 6.4.1.3
   ATP + Bicarbonate + Propanoyl-CoA => ADP + H+ + (S)-Methylmalonyl-CoA + Phosphate  (cytosol)
   Genes: WP_073082741.1

Alternate Carbon, Butanediol Metabolism
1. Acetoin dehydrogenase (ACTD2)
   CoA + NAD+ + R Acetoin => Acetaldehyde + Acetyl-CoA + H+ + NADH  (cytosol)
   Genes: WP_073080019.1 and WP_073080022.1 and WP_073080024.1 and WP_073080027.1

Coenzymes and prosthetic groups
1. 4 amino 5 hydroxymethyl 2 methylpyrimidine synthetase (AHMMPS_1)
   5-amino-1-(5-phospho-D-ribosyl)imidazole + H2O => 4-Amino-5-hydroxymethyl-2-methylpyrimidine + Glycolaldehyde + 0.5 O2 + Phosphate  (cytosol)

IMP Biosynthesis
1. Phosphoribosylaminoimidazole carboxylase (AIRCr), EC 4.1.1.21
   5-amino-1-(5-phospho-D-ribosyl)imidazole + CO2 <=> 5-amino-1-(5-phospho-D-ribosyl)imidazole-4-carboxylate + H+  (cytosol)
   Genes: WP_073077536.1

Redox Metabolism
1. Peroxidase (multiple substrates) (PRDX), EC 1.11.1.7
   Hydrogen peroxide + Methanol => Formaldehyde + 2 H2O  (cytosol)
   Genes: WP_073080449.1
2. Aldehyde dehydrogenase  formaldehyde  NAD (ALDD1), EC 1.2.1.46
   Formaldehyde + H2O + NAD+ => Formate + 2 H+ + NADH  (cytosol)
   Genes: WP_073079698.1 or WP_073080860.1

Tryptophan metabolism
1. Aldehyde dehydrogenase (indole-3-acetaldehyde, NAD) (ALDD20x), EC 1.2.1.3
   H2O + NAD+ + Indole 3 acetaldehyde => 2 H+ + NADH + Indole 3 acetate  (cytosol)
2. Tryptophan transaminase (TRPTA), EC 2.6.1.27
   2-Oxoglutarate + L-Tryptophan <=> L-Glutamate + Indolepyruvate  (cytosol)
   Genes: WP_073076379.1 or WP_073077516.1 or WP_073077650.1

ATP-driven transport
1. L-arginine transport via ABC system (ARGabc), EC 3.6.3.21
   ATP [cytosol] + H2O [cytosol] + L-Arginine [extracellular space] => ADP [cytosol] + L-Arginine [cytosol] + H+ [cytosol] + Phosphate [cytosol]
   Genes: WP_073080383.1 and WP_084726509.1 and WP_084726526.1
2. L-threonine transport via ABC system (THRabc)
   ATP [cytosol] + H2O [cytosol] + L-Threonine [extracellular space] => ADP [cytosol] + H+ [cytosol] + Phosphate [cytosol] + L-Threonine [cytosol]
   Genes: WP_073079682.1 and WP_073079686.1 and WP_073079956.1 and WP_073081304.1 and WP_073081309.1

Glycine, serine and threonine metabolism
1. Betaine-aldehyde dehydrogenase (BETALDHx), EC 1.2.1.8
   Betaine aldehyde + H2O + NAD+ => Glycine betaine + 2 H+ + NADH  (cytosol)
   Genes: WP_073077826.1 or WP_073080860.1 or WP_084726536.1

Alternate Carbon and Nitrogen source, Amines and Polyamines Metabolism
1. Betaine-aldehyde dehydrogenase (BETALDHy), EC 1.2.1.8
   Betaine aldehyde + H2O + NADP+ => Glycine betaine + 2 H+ + NADPH  (cytosol)
   Genes: WP_073080860.1 or WP_084726536.1

Starch and sucrose metabolism
1. Beta-glucosidase (BGLA), EC 3.2.1.74
   H2O + Cellobiose => 2 D-Glucose  (cytosol)
   Genes: WP_073077988.1
2. Alpha glucosidase (MALT), EC 3.2.1.20
   H2O + Maltose => 2 D-Glucose  (cytosol)
   Genes: WP_073079892.1

Cellulose Metabolism
1. Cellobiose phosphorylase (CEPA), EC 2.4.1.20
   Phosphate + Cellobiose <=> D-Glucose 1-phosphate + D-Glucose  (cytosol)
   Genes: WP_073075653.1

Other Amino Acid Metabolism
1. Choline dehydrogenase (CHOLD), EC 1.1.1.1
   Choline + NAD+ => Betaine aldehyde + H+ + NADH  (cytosol)
   Genes: WP_073080181.1

Other function
1. Choline dehydrogenase  FAD dependent (CHOLD2), EC 1.1.99.1
   Choline + FAD => Betaine aldehyde + FADH2  (cytosol)
   Genes: WP_084726391.1

cyanophycin metabolism
1. Cyanophycinase (CYPHYC)
   2 H2O + Cyanophycin (multi-Larginyl-poli [L--aspartic acid]) polimer (n+2) => L-Arginine + L-Aspartate + Cyanophycin (multi-Larginyl-poli [L--aspartic acid]) polimer (n)  (cytosol)
   Genes: WP_073079316.1
2. Cyanophycin sinthetase (CYPHYS)
   L-Arginine + L-Aspartate + 2 ATP + Cyanophycin (multi-Larginyl-poli [L--aspartic acid]) polimer (n) => 2 ADP + 2 H+ + 2 Phosphate + Cyanophycin (multi-Larginyl-poli [L--aspartic acid]) polimer (n+2)  (cytosol)
   Genes: WP_073079603.1

Riboflavin metabolism
1. GTP cyclohydrolase II (GTPCII)
   GTP + 3 H2O => Formate + 2 H+ + Diphosphate + 2 5 Diamino 6 hydroxy 4 5 phosphoribosylamino pyrimidine  (cytosol)
   Genes: WP_073078350.1
2. Diaminohydroxyphosphoribosylaminopyrimidine deaminase (DHPPDA)
   H+ + H2O + 2 5 Diamino 6 hydroxy 4 5 phosphoribosylamino pyrimidine => 5-Amino-6-(5'-phosphoribosylamino)uracil + Ammonium  (cytosol)
   Genes: WP_073078620.1

Methane metabolism
1. Formate dehydrogenase (FDH), EC 1.2.1.2
   Formate + NAD+ => CO2 + NADH  (cytosol)
   Genes: WP_073075859.1 and WP_073078548.1

Phosphate and sulfur
1. FMN dependent monooxygenase  taurine (FDMO4_1)
   O2 + Taurine + Flavin mononucleotide reduced => FMN + H+ + H2O + Sulfite + Aminoacetaldehyde  (cytosol)

Glyoxylate and dicarboxylate metabolism
1. Glyoxylate oxidase (GLXO1)
   Glyoxylate + H2O + NAD+ => 2 H+ + NADH + Oxalate  (cytosol)
   Genes: WP_073080860.1

Calvin cycle/Pentose phosphate pathway
1. Glyoxalase I; Ni-dependent (GLYOX_1), EC 4.4.1.5
   (R)-S-Lactoylglutathione <=> Reduced glutathione + Methylglyoxal  (cytosol)
   Genes: WP_073077995.1

Glutathione metabolism
1. Glutathione peridoxase (GTHPi), EC 1.11.1.9
   2 Reduced glutathione + Hydrogen peroxide => Oxidized glutathione + 2 H2O  (cytosol)
   Genes: WP_073079884.1

Nitrite metabolism
1. Hydroxylamine reductase (HAMR), EC 1.7.99.1
   2 H+ + NADH + Hydroxylamine => H2O + NAD+ + Ammonium  (cytosol)
   Genes: WP_073077168.1

Fructose and mannose metabolism
1. Mannose 1 phosphate guanylyltransferase (MAN1PT), EC 2.7.7.13
   GTP + H+ + D-Mannose 1-phosphate => GDP-D-mannose + Diphosphate  (cytosol)
   Genes: WP_084726423.1
2. D sorbitol dehydrogenase  D fructose producing (SBTD_D2), EC 1.1.1.15
   NAD+ + D-Sorbitol => D-Fructose + H+ + NADH  (cytosol)
   Genes: WP_073076835.1 or WP_073079721.1 or WP_084726492.1

Photosynthesis
1. Mehler reaction (MEHLER), EC 1.6.3.2
   H+ + NADPH + 0.5 O2 => H2O + NADP+  (cytosol)
   Genes: WP_084726222.1

Nicotinate and nicotinamide metabolism
1. NAPRTase (NAPRT), EC 2.4.2.11
   H+ + Nicotinate + 5-Phospho-alpha-D-ribose 1-diphosphate => Nicotinate D-ribonucleotide + Diphosphate  (cytosol)
   Genes: WP_073076825.1

Purine metabolism
1. Nucleoside diphosphate kinase  ATPIDP (NDPK9), EC 2.7.4.6
   ATP + IDP => ADP + ITP  (cytosol)
   Genes: WP_073080613.1

Biomass and maintenance functions
1. Nucleoside-triphosphatase (ATP) (NTP1), EC 3.6.4.9
   ATP + H2O => ADP + H+ + Phosphate  (cytosol)
   Genes: WP_073075680.1 or WP_073079625.1 or WP_073081139.1
2. ATP maintenance requirement (ATPM), EC 3.6.1.15, 3.6.1.3, 3.6.1.5
   ATP + H2O => ADP + H+ + Phosphate  (cytosol)
   Genes: none (spontaneous)

Nitrate Reduction Pathway
1. Nitrite Reductase (hydroxylamine forming) (NTRIR5)
   5 H+ + Nitrite + 2 Ferredoxin (reduced form 4:2) => H2O + 2 Ferredoxin (oxidized form 4:2) + Hydroxylamine  (cytosol)
   Genes: WP_073080123.1 and WP_073080126.1 and WP_073080128.1

Photorespiration/Glyoxylate Degredation
1. Oxalate decarboxylase (OXADC), EC 4.1.1.2
   H+ + Oxalate => CO2 + Formate  (cytosol)
   Genes: WP_073075846.1

Respiration
1. Polyphosphate kinase (PPK2r)
   ATP + Diphosphate => ADP + Inorganic triphosphate  (cytosol)
   Genes: WP_073081865.1

Nucleotides and nucleic acids
1. Phosphoribosylaminoimidazole synthetase (PRAIS_1), EC 6.3.3.1
   ATP + 2-(Formamido)-N1-(5-phospho-D-ribosyl)acetamidine => ADP + 5-amino-1-(5-phospho-D-ribosyl)imidazole + H+ + Phosphate  (cytosol)
   Genes: WP_073077532.1
2. Uricase (URIC), EC 1.7.3.3
   2 H2O + O2 + Urate => Allantoin + CO2 + Hydrogen peroxide  (cytosol)

Pentose and glucuronate interconversions
1. Ribitol transport in via proton symporter (Rbtt2)
   H+ [extracellular space] + Ribitol [extracellular space] => H+ [cytosol] + Ribitol [cytosol]
2. Ribitol dehydrogenase (RBTDG), EC 1.1.1.56
   NAD+ + Ribitol <=> H+ + NADH + D-Ribulose  (cytosol)

Secondary transporters
1. D sorbitol transport in via proton symport (SBTt2)
   H+ [extracellular space] + D-Sorbitol [extracellular space] => H+ [cytosol] + D-Sorbitol [cytosol]

Oxidoreduction of electron transfer metabolites
1. Succinyl-coA reductase (NADPH) (SSCOARy), EC 1.2.1.76
   H+ + NADPH + Succinyl-CoA <=> CoA + NADP+ + Succinic semialdehyde  (cytosol)
   Genes: WP_084726536.1

FUM transport
1. Succinate:fumarate antiporter (SUCFUMt)
   Succinate [cytosol] + Fumarate [extracellular space] <=> Fumarate [cytosol] + Succinate [extracellular space]

Sulfur metabolism
1. Sulfite reductase (menaquinol) periplasmic (SULR2pp)
   3 Menaquinol 8 [cytosol] + 2 H+ [periplasm] + Sulfite [periplasm] => 3 Menaquinone 8 [cytosol] + 3 H2O [periplasm] + Hydrogen sulfide [periplasm]
2. Thiosulfate Reductase (TSULR3e), EC 2.8.1.3
   2 Reduced glutathione + Thiosulfate <=> Oxidized glutathione + Hydrogen sulfide + Sulfite  (cytosol)

Cofactor and Prosthetic Group Metabolism
1. Hydrogen peroxide reductase (thioredoxin) (THIORDXi), EC 1.11.1.16
   Hydrogen peroxide + Reduced thioredoxin => 2 H2O + Oxidized thioredoxin  (cytosol)
   Genes: WP_073075867.1 and WP_073076436.1

Thiamine metabolism
1. Thiaminase (TMN), EC 3.5.99.2
   H2O + Thiamin => 4-Amino-5-hydroxymethyl-2-methylpyrimidine + 4-Methyl-5-(2-hydroxyethyl)-thiazole + H+  (cytosol)

Aminosugar metabolism
1. UDP-N-acetyl-D-glucosamine 2-epimerase (Hydrolysis) (UAG2EMA), EC 5.1.3.7
   H2O + UDP-N-acetyl-D-glucosamine => N-Acetyl-D-mannosamine + H+ + UDP  (cytosol)
   Genes: WP_073075974.1 or WP_073076455.1

Aromatic Compounds Degradation, Toluene Pathway
1. Toluene monooxygenase  pWW0 (XMO), EC 1.14.13, 1.14.13.
   H+ + NADH + O2 + Toluene => H2O + NAD+ + Benzyl alcohol  (cytosol)